Transport, extracellular in Pantoea dispersa
Subsystem of Pantoea.dispersa_12_model (LanCong07/maize), a genome-scale metabolic model of Pantoea dispersa. It holds 8 reactions.
The model file names no subsystems; reactions are grouped by the subsystem or pathway that their identifiers have in BiGG, VMH, KEGG or MetaCyc, so a group may be only a fragment of its pathway.

1. Benzoate transport (diffusion) (BZt)
   Benzoate [extracellular space] <=> Benzoate [cytosol]
   Genes: none (spontaneous)

2. CO2 transporter via diffusion (CO2t)
   CO2 [extracellular space] <=> CO2 [cytosol]
   Genes: none (spontaneous)

3. H2O transport via diffusion (H2Ot)
   H2O [extracellular space] <=> H2O [cytosol]
   Genes: none (spontaneous)

Boundary reactions, extracellular space, both ways: Hypoxanthine; L-Lysine; O2; Uracil.

Boundary reactions, extracellular space, leaves the system: NMN.